De Novo Triacylglycerol Biosynthesis TG(20:4(5Z,8Z,11Z,14Z)/18:1(9Z)/22:4(7Z,10Z,13Z,16Z)) (SMP0024818, PW025693)

Organism: Homo sapiens
Category: Metabolic

Description
A triglyceride (TG, triacylglycerol, TAG, or triacylglyceride) is an ester derived from glycerol and three fatty acids. Triglycerides are the main constituents of body fat in humans and other animals, as well as vegetable fat. They are also present in the blood to enable the bidirectional transference of adipose fat and blood glucose from the liver, and are a major component of human skin oils. (Wikipedia) De novo biosynthesis of triglycerides is also known as the phosphatidic acid pathway, and it is mainly associated with the liver and adipose tissue. All membrane-localized enzymes are coloured dark green in the image. First, dihydroxyacetone phosphate (or glycerone phosphate) from glycolysis is used by the cytosolic enzyme glycerol-3-phosphate dehydrogenase [NAD(+)] to synthesize sn-glycerol 3-phosphate. Second, the mitochondrial outer membrane enzyme glycerol-3-phosphate acyltransferase esterifies an acyl-group to the sn-1 position of sn-glycerol 3-phosphate to form 1-acyl-sn-glycerol 3-phosphate (lysophosphatidic acid or LPA). The next three steps are localized to the endoplasmic reticulum membrane. The enzyme 1-acyl-sn-glycerol-3-phosphate acyltransferase converts LPA into phosphatidic acid (1,2-diacyl-sn-glycerol 3-phosphate) by esterifying an acyl-group to the sn-2 position of the glycerol backbone. Next, magnesium-dependent phosphatidate phosphatase catalyzes the conversion of phosphatidic acid into diacylglycerol. Last, the enzyme diacylglycerol O-acyltransferase synthesizes triacylglycerol from diacylglycerol and a fatty acyl-CoA.

Proteins
Glycerol-3-phosphate acyltransferase 1, mitochondrial (GPAM, Q9HCL2); Glycerol-3-phosphate dehydrogenase [NAD(+)], cytoplasmic (GPD1, P21695); 1-acyl-sn-glycerol-3-phosphate acyltransferase alpha (AGPAT1, Q99943); Diacylglycerol O-acyltransferase 1 (DGAT1, O75907); Phosphatidate phosphatase LPIN1 (LPIN1, Q14693)

Metabolites
Adrenoyl-CoA; Arachidonyl-CoA; Coenzyme A; DG(20:4(5Z,8Z,11Z,14Z)/18:1(9Z)/0:0); Dihydroxyacetone phosphate; Glycerol 3-phosphate; Hydrogen Ion; LPA(20:4(5Z,8Z,11Z,14Z)/0:0); NAD; NADH; Oleoyl-CoA; PA(20:4(5Z,8Z,11Z,14Z)/18:1(9Z)); Phosphate; TG(20:4(5Z,8Z,11Z,14Z)/18:1(9Z)/22:4(7Z,10Z,13Z,16Z)); Water

Steps
1. NADH + Dihydroxyacetone phosphate + Hydrogen Ion => NAD + Glycerol 3-phosphate; catalyst: Glycerol-3-phosphate dehydrogenase [NAD(+)], cytoplasmic (GPD1)
2. Arachidonyl-CoA + Glycerol 3-phosphate => Coenzyme A + LPA(20:4(5Z,8Z,11Z,14Z)/0:0); catalyst: Glycerol-3-phosphate acyltransferase 1, mitochondrial (GPAM)
3. LPA(20:4(5Z,8Z,11Z,14Z)/0:0) + Oleoyl-CoA => Coenzyme A + PA(20:4(5Z,8Z,11Z,14Z)/18:1(9Z)); catalyst: 1-acyl-sn-glycerol-3-phosphate acyltransferase alpha (AGPAT1)
4. PA(20:4(5Z,8Z,11Z,14Z)/18:1(9Z)) + Water => Phosphate + DG(20:4(5Z,8Z,11Z,14Z)/18:1(9Z)/0:0); catalyst: Phosphatidate phosphatase LPIN1 (LPIN1)
5. DG(20:4(5Z,8Z,11Z,14Z)/18:1(9Z)/0:0) + Adrenoyl-CoA => Coenzyme A + TG(20:4(5Z,8Z,11Z,14Z)/18:1(9Z)/22:4(7Z,10Z,13Z,16Z)); catalyst: Diacylglycerol O-acyltransferase 1 (DGAT1)

Linked pathways
Glycolysis via Dihydroxyacetone phosphate

References
PMID 18238778, PMID 21873652, PMID 16214399, PMID 8944226, PMID 24549054, PMID 7772607, PMID 14702039, PMID 17974005